Cardiolipin Biosynthesis CL(22:5(4Z,7Z,10Z,13Z,16Z)/20:3(11Z,14Z,17Z)/16:1(9Z)/18:4(6Z,9Z,12Z,15Z)) (SMP0334417)

Organism: Mus musculus
Category: Metabolite Pathway / Metabolic

Description
Cardiolipin (CL) is an important component of the inner mitochondrial membrane where it constitutes about 20% of the total lipid composition. It is essential for the optimal function of numerous enzymes that are involved in mitochondrial energy metabolism (Wikipedia). Cardiolipin biosynthesis occurs mainly in the mitochondria, but there also exists an alternative synthesis route for CDP-diacylglycerol that takes place in the endoplasmic reticulum. This second route may supplement this pathway. All membrane-localized enzymes are coloured dark green in the image. First, dihydroxyacetone phosphate (or glycerone phosphate) from glycolysis is used by the cytosolic enzyme glycerol-3-phosphate dehydrogenase [NAD(+)] to synthesize sn-glycerol 3-phosphate. Second, the mitochondrial outer membrane enzyme glycerol-3-phosphate acyltransferase esterifies an acyl-group to the sn-1 position of sn-glycerol 3-phosphate to form 1-acyl-sn-glycerol 3-phosphate (lysophosphatidic acid or LPA). Third, the enzyme 1-acyl-sn-glycerol-3-phosphate acyltransferase converts LPA into phosphatidic acid (PA or 1,2-diacyl-sn-glycerol 3-phosphate) by esterifying an acyl-group to the sn-2 position of the glycerol backbone. PA is then transferred to the inner mitochondrial membrane to continue cardiolipin synthesis. Fourth, magnesium-dependent phosphatidate cytidylyltransferase catalyzes the conversion of PA into CDP-diacylglycerol. Fifth, CDP-diacylglycerol--glycerol-3-phosphate 3-phosphatidyltransferase synthesizes phosphatidylglycerophosphate (PGP). Sixth, phosphatidylglycerophosphatase and protein-tyrosine phosphatase dephosphorylates PGP to form phosphatidylglycerol (PG). Last, cardiolipin synthase catalyzes the synthesis of cardiolipin by transferring a phosphatidyl group from a second CDP-diacylglycerol to PG. It requires a divalent metal cation cofactor.

References
PMID 3027100, PMID 3755721, PMID 3015943, PMID 1721057, PMID 16682971, PMID 16141072